GCA_001314995.1 (dienerlab/2026_strain_course): pyruvate fermentation to propanoate I
Organism: an organism or community that the file does not name
14 reactions and 9 genes.

1. (S)-malate:NAD+ oxidoreductase, EC 1.1.1.37
   NAD + L-Malate ⇌ H+ + NADH + Oxaloacetate  (cytosol)
   Genes: CP012938_1_3951

2. (S)-2-Methyl-3-oxopropanoyl-CoA:pyruvate carboxyltransferase, EC 2.1.3.1
   Pyruvate + D-methylmalonyl-CoA ⇌ Oxaloacetate + Propionyl-CoA  (cytosol)
   Genes: CP012938_1_1467 or CP012938_1_1737 or CP012938_1_1904

3. Propanoyl-CoA: succinate CoA-transferase, EC 2.8.3.27
   Succinate + Propionyl-CoA ⇌ Succinyl-CoA + Propionate  (cytosol)
   Genes: CP012938_1_3214

4. (R)-Methylmalonyl-CoA CoA-carbonylmutase, EC 5.4.99.2
   L-methylmalonyl-CoA ⇌ Succinyl-CoA  (cytosol)
   Genes: CP012938_1_2107

5. (S)-malate hydro-lyase (fumarate-forming), EC 4.2.1.2
   L-Malate ⇌ H2O + Fumarate  (cytosol)
   Genes: CP012938_1_2285 or CP012938_1_2768

6. fumarate reductase, EC 1.3.5.1
   Fumarate + Menaquinol 8 → Succinate + Menaquinone 8  (cytosol)
   Genes: CP012938_1_3209

7. fumarate reductase complex (i.e. FRD, involved in anaerobic respiration, repressed in aerobic respiration), EC 1.3.5.1
   Succinate + Ubiquinone-8 → Fumarate + Ubiquinol-8  (cytosol)
   Genes: CP012938_1_3209

8. fumarate reductase, EC 1.3.5.1
   Fumarate + 2-Demethylmenaquinol 8 → Succinate + 2-Demethylmenaquinone 8  (cytosol)
   Genes: CP012938_1_3209

9. Succinic dehydrogenase, EC 1.3.5.1
   Succinate + Ubiquinone-6 → Fumarate + Ubiquinol-6  (cytosol)
   Genes: CP012938_1_3209

10. fumarate reductase, EC 1.3.5.1
   Fumarate + Menaquinol6 → Succinate + Menaquinone6  (cytosol)
   Genes: CP012938_1_3209

11. succinate dehydrogenase (menaquinol 7:0 proton), EC 1.3.5.1
   Fumarate [cytosol] + mql7 [extracellular space] ⇌ Succinate [cytosol] + Menaquinone 7 [extracellular space]
   Genes: CP012938_1_3209

12. succinate dehydrogenase (methylmenaquinol 7: 0proton), EC 1.3.5.1
   Fumarate [cytosol] + methymenaquinol 7 [extracellular space] → Succinate [cytosol] + methylmenaquinone 7 [extracellular space]
   Genes: CP012938_1_3209

13. Methylmalonyl-CoA epimerase, EC 5.1.99.1
   L-methylmalonyl-CoA ⇌ D-methylmalonyl-CoA  (cytosol)

14. 3-(3,5-Diiodo-4-hydroxyphenyl)lactate:NAD+ oxidoreductase, EC 1.1.1.37
   NAD + 3-(3,5-Diiodo-4-hydroxyphenyl)lactate ⇌ H+ + NADH + 3,5-Diiodo-4-hydroxyphenylpyruvate  (cytosol)
   Genes: CP012938_1_3951

Genes: CP012938_1_3951, CP012938_1_2107, CP012938_1_1467, CP012938_1_1737, CP012938_1_1904, CP012938_1_2285, CP012938_1_2768, CP012938_1_3209, CP012938_1_3214